Nucleotide excision repair - Helicobacter pylori 35A
KEGG pathway hpo03420
Organism: Helicobacter pylori 35A (Prokaryotes > Bacteria > Campylobacterota > Helicobacter)
Projected from a reference pathway through KEGG orthologs, so not all of it need apply to this organism.
Class: Genetic Information Processing > Replication and repair

Genes:
mfd (HMPREF4655_20170): transcription-repair coupling factor [K03723; EC 5.6.2.4]
uvrA (HMPREF4655_20899): excinuclease ABC, A subunit [K03701]
uvrB (HMPREF4655_21303): excinuclease ABC, B subunit [K03702]
uvrC (HMPREF4655_20774): excinuclease ABC, C subunit [K03703]
HMPREF4655_20076: UvrD/REP helicase [K03657; EC 5.6.2.4]
HMPREF4655_21144: UvrD/REP helicase [K03657; EC 5.6.2.4]
ligA (HMPREF4655_20986): DNA ligase (NAD+) [K01972; EC 6.5.1.2]
